Lactobacillus plantarum strain Nizo2766 (Tjmoutinho/Lactobacillus): beta-Alanine metabolism
Organism: Lactiplantibacillus plantarum
4 reactions and 4 genes.
The model file names no subsystems; reactions are grouped by the subsystem or pathway that their identifiers have in BiGG, VMH, KEGG or MetaCyc, so a group may be only a fragment of its pathway.

- H2O + N-Acetyl-beta-alanine <-> Acetate + beta-Alanine in the cytosol. N-Acetyl-beta-alanine amidohydrolase (EC 3.5.1.21), encoded by 1590_._212_._peg_._721.
- NADH + 2 H+ + beta-Alanine <-> H2O + NAD + 3-Aminopropanal in the cytosol. 3-aminopropanal:NAD+ oxidoreductase (EC 1.2.1.-, 1.2.1.19, 1.2.1.3), encoded by 1590_._212_._peg_._831.
- beta-Alanyl-CoA <-> NH3 + Acrylyl-CoA in the cytosol. beta-alanyl-CoA ammonia-lyase (acryloyl-CoA-forming) (EC 4.3.1.6), encoded by 1590_._212_._peg_._3136.
- L-Aspartate + H+ -> CO2 + beta-Alanine in the cytosol. L-aspartate 1-carboxy-lyase (beta-alanine-forming) (EC 4.1.1.11, 4.1.1.15), encoded by 1590_._212_._peg_._2557.